# Cardiolipin Biosynthesis CL(14:0/20:0/20:4(5Z,8Z,11Z,14Z)/20:4(8Z,11Z,14Z,17Z)) (SMP0083317, PW084335)

Organism: Caenorhabditis elegans
Category: Metabolic

## Summary
Cardiolipin (CL) is an important component of the inner mitochondrial membrane where it constitutes about 20% of the total lipid composition. It is essential for the optimal function of numerous enzymes that are involved in mitochondrial energy metabolism (Wikipedia). Cardiolipin biosynthesis occurs mainly in the mitochondria, but there also exists an alternative synthesis route for CDP-diacylglycerol that takes place in the endoplasmic reticulum. This second route may supplement this pathway. All membrane-localized enzymes are coloured dark green in the image. First, dihydroxyacetone phosphate (or glycerone phosphate) from glycolysis is used by the cytosolic enzyme glycerol-3-phosphate dehydrogenase [NAD(+)] to synthesize sn-glycerol 3-phosphate. Second, the mitochondrial outer membrane enzyme glycerol-3-phosphate acyltransferase esterifies an acyl-group to the sn-1 position of sn-glycerol 3-phosphate to form 1-acyl-sn-glycerol 3-phosphate (lysophosphatidic acid or LPA). Third, the enzyme 1-acyl-sn-glycerol-3-phosphate acyltransferase converts LPA into phosphatidic acid (PA or 1,2-diacyl-sn-glycerol 3-phosphate) by esterifying an acyl-group to the sn-2 position of the glycerol backbone. PA is then transferred to the inner mitochondrial membrane to continue cardiolipin synthesis. Fourth, magnesium-dependent phosphatidate cytidylyltransferase catalyzes the conversion of PA into CDP-diacylglycerol. Fifth, CDP-diacylglycerol--glycerol-3-phosphate 3-phosphatidyltransferase synthesizes phosphatidylglycerophosphate (PGP). Sixth, phosphatidylglycerophosphatase and protein-tyrosine phosphatase dephosphorylates PGP to form phosphatidylglycerol (PG). Last, cardiolipin synthase catalyzes the synthesis of cardiolipin by transferring a phosphatidyl group from a second CDP-diacylglycerol to PG.

## Reactions
1. NADH + Dihydroxyacetone phosphate + Hydrogen Ion => NAD + Glycerol 3-phosphate; catalysed by Glycerol-3-phosphate dehydrogenase [NAD(+)], cytoplasmic (gpdh-2)
2. Tetradecanoyl-CoA + Glycerol 3-phosphate => Coenzyme A + LPA(14:0/0:0); catalysed by Probable glycerol-3-phosphate acyltransferase, mitochondrial (acl-6)
3. Eicosanoyl-CoA + LPA(14:0/0:0) => Coenzyme A + PA(14:0/20:0); catalysed by Putative 1-acyl-sn-glycerol-3-phosphate acyltransferase acl-1 (acl-1)
4. Transport: PA(14:0/20:0) [Mitochondrial Outer Membrane] => PA(14:0/20:0) [Mitochondrial Inner Membrane]
5. PA(14:0/20:0) + Cytidine triphosphate => CDP-DG(14:0/20:0) + Pyrophosphate; catalysed by Phosphatidate cytidylyltransferase (cdgs-1); EC 2.7.7.41
6. CDP-DG(14:0/20:0) + Glycerol 3-phosphate => Cytidine monophosphate + PGP(14:0/20:0); catalysed by CDP-diacylglycerol--glycerol-3-phosphate 3-phosphatidyltransferase (pgs-1); EC 2.7.8.5
7. Water + PGP(14:0/20:0) => PG(14:0/20:0) + Phosphate; catalysed by Uncharacterized protein (F13D11.3)
8. PG(14:0/20:0) + CDP-DG(20:4(5Z,8Z,11Z,14Z)/20:4(8Z,11Z,14Z,17Z)) => Cytidine monophosphate + CL(14:0/20:0/20:4(5Z,8Z,11Z,14Z)/20:4(8Z,11Z,14Z,17Z)); catalysed by Probable cardiolipin synthase (CMP-forming) (crls-1)

## Linked pathways
Glycolysis via Dihydroxyacetone phosphate

## Proteins
Probable glycerol-3-phosphate dehydrogenase 2 (gpdh-2, P34517); Probable cardiolipin synthase (CMP-forming) (crls-1, O01916); Uncharacterized protein (F13D11.3, Q19388); CDP-diacylglycerol--glycerol-3-phosphate 3-phosphatidyltransferase (pgs-1, Q9BL79); Phosphatidate cytidylyltransferase (cdgs-1, P53439); Putative 1-acyl-sn-glycerol-3-phosphate acyltransferase acl-1 (acl-1, Q93841); Probable glycerol-3-phosphate acyltransferase, mitochondrial (acl-6, Q22949)

## Metabolites
CDP-DG(14:0/20:0); CDP-DG(20:4(5Z,8Z,11Z,14Z)/20:4(8Z,11Z,14Z,17Z)); CL(14:0/20:0/20:4(5Z,8Z,11Z,14Z)/20:4(8Z,11Z,14Z,17Z)); Coenzyme A; Cytidine monophosphate; Cytidine triphosphate; Dihydroxyacetone phosphate; Eicosanoyl-CoA; Glycerol 3-phosphate; Hydrogen Ion; LPA(14:0/0:0); NAD; NADH; PA(14:0/20:0); PG(14:0/20:0); PGP(14:0/20:0); Phosphate; Pyrophosphate; Tetradecanoyl-CoA; Water

## References
PMID 22409430, PMID 28978773, PMID 26121959